Cardiolipin Biosynthesis CL(22:5(7Z,10Z,13Z,16Z,19Z)/22:5(7Z,10Z,13Z,16Z,19Z)/22:6(4Z,7Z,10Z,13Z,16Z,19Z)/18:0) (SMP0072556, PW073572)

Organism: Mus musculus
Category: Metabolite Pathway / Metabolic
Propagated by homology from SMP0030138

Summary
Cardiolipin (CL) is an important component of the inner mitochondrial membrane where it constitutes about 20% of the total lipid composition. It is essential for the optimal function of numerous enzymes that are involved in mitochondrial energy metabolism (Wikipedia). Cardiolipin biosynthesis occurs mainly in the mitochondria, but there also exists an alternative synthesis route for CDP-diacylglycerol that takes place in the endoplasmic reticulum. This second route may supplement this pathway. All membrane-localized enzymes are coloured dark green in the image. First, dihydroxyacetone phosphate (or glycerone phosphate) from glycolysis is used by the cytosolic enzyme glycerol-3-phosphate dehydrogenase [NAD(+)] to synthesize sn-glycerol 3-phosphate. Second, the mitochondrial outer membrane enzyme glycerol-3-phosphate acyltransferase esterifies an acyl-group to the sn-1 position of sn-glycerol 3-phosphate to form 1-acyl-sn-glycerol 3-phosphate (lysophosphatidic acid or LPA). Third, the enzyme 1-acyl-sn-glycerol-3-phosphate acyltransferase converts LPA into phosphatidic acid (PA or 1,2-diacyl-sn-glycerol 3-phosphate) by esterifying an acyl-group to the sn-2 position of the glycerol backbone. PA is then transferred to the inner mitochondrial membrane to continue cardiolipin synthesis. Fourth, magnesium-dependent phosphatidate cytidylyltransferase catalyzes the conversion of PA into CDP-diacylglycerol. Fifth, CDP-diacylglycerol--glycerol-3-phosphate 3-phosphatidyltransferase synthesizes phosphatidylglycerophosphate (PGP). Sixth, phosphatidylglycerophosphatase and protein-tyrosine phosphatase dephosphorylates PGP to form phosphatidylglycerol (PG). Last, cardiolipin synthase catalyzes the synthesis of cardiolipin by transferring a phosphatidyl group from a second CDP-diacylglycerol to PG. It requires a divalent metal cation cofactor.

Reactions
1. NADH + Dihydroxyacetone phosphate + Hydrogen Ion => NAD + Glycerol 3-phosphate; catalyst: Glycerol-3-phosphate dehydrogenase [NAD(+)], cytoplasmic (Gpd1)
2. Clupanodonoyl-CoA + Glycerol 3-phosphate => Coenzyme A + LPA(22:5(7Z,10Z,13Z,16Z,19Z)/0:0); catalyst: Glycerol-3-phosphate acyltransferase 1, mitochondrial (Gpam)
3. Clupanodonoyl-CoA + LPA(22:5(7Z,10Z,13Z,16Z,19Z)/0:0) => Coenzyme A + PA(22:5(7Z,10Z,13Z,16Z,19Z)/22:5(7Z,10Z,13Z,16Z,19Z)); catalyst: 1-acyl-sn-glycerol-3-phosphate acyltransferase epsilon (Agpat5)
4. Transport: PA(22:5(7Z,10Z,13Z,16Z,19Z)/22:5(7Z,10Z,13Z,16Z,19Z)) [Mitochondrial Outer Membrane] => PA(22:5(7Z,10Z,13Z,16Z,19Z)/22:5(7Z,10Z,13Z,16Z,19Z)) [Mitochondrial Inner Membrane]
5. Cytidine triphosphate + PA(22:5(7Z,10Z,13Z,16Z,19Z)/22:5(7Z,10Z,13Z,16Z,19Z)) => CDP-DG(22:5(7Z,10Z,13Z,16Z,19Z)/22:5(7Z,10Z,13Z,16Z,19Z)) + Pyrophosphate; catalyst: Phosphatidate cytidylyltransferase 2 (Cds2); EC 2.7.7.41
6. CDP-DG(22:5(7Z,10Z,13Z,16Z,19Z)/22:5(7Z,10Z,13Z,16Z,19Z)) + Glycerol 3-phosphate => Cytidine monophosphate + PGP(22:5(7Z,10Z,13Z,16Z,19Z)/22:5(7Z,10Z,13Z,16Z,19Z)); catalyst: CDP-diacylglycerol--glycerol-3-phosphate 3-phosphatidyltransferase, mitochondrial (Pgs1); EC 2.7.8.5
7. Water + PGP(22:5(7Z,10Z,13Z,16Z,19Z)/22:5(7Z,10Z,13Z,16Z,19Z)) => PG(22:5(7Z,10Z,13Z,16Z,19Z)/22:5(7Z,10Z,13Z,16Z,19Z)) + Phosphate; catalyst: Phosphatidylglycerophosphatase and protein-tyrosine phosphatase 1 (Ptpmt1)
8. PG(22:5(7Z,10Z,13Z,16Z,19Z)/22:5(7Z,10Z,13Z,16Z,19Z)) + CDP-DG(22:6(4Z,7Z,10Z,13Z,16Z,19Z)/18:0) => Cytidine monophosphate + CL(22:5(7Z,10Z,13Z,16Z,19Z)/22:5(7Z,10Z,13Z,16Z,19Z)/22:6(4Z,7Z,10Z,13Z,16Z,19Z)/18:0); catalyst: Cardiolipin synthase (CMP-forming) (Crls1)

Linked pathways
Glycolysis via Dihydroxyacetone phosphate

Proteins
Glycerol-3-phosphate acyltransferase 1, mitochondrial (Gpam, Q61586); Phosphatidylglycerophosphatase and protein-tyrosine phosphatase 1 (Ptpmt1, Q66GT5); CDP-diacylglycerol--glycerol-3-phosphate 3-phosphatidyltransferase, mitochondrial (Pgs1, Q8BHF7); Phosphatidate cytidylyltransferase 2 (Cds2, Q99L43); 1-acyl-sn-glycerol-3-phosphate acyltransferase epsilon (Agpat5, Q9D1E8); Cardiolipin synthase (CMP-forming) (Crls1, Q80ZM8); Glycerol-3-phosphate dehydrogenase [NAD(+)], cytoplasmic (Gpd1, P13707)

Metabolites
CDP-DG(22:5(7Z,10Z,13Z,16Z,19Z)/22:5(7Z,10Z,13Z,16Z,19Z)); CDP-DG(22:6(4Z,7Z,10Z,13Z,16Z,19Z)/18:0); CL(22:5(7Z,10Z,13Z,16Z,19Z)/22:5(7Z,10Z,13Z,16Z,19Z)/22:6(4Z,7Z,10Z,13Z,16Z,19Z)/18:0); Clupanodonoyl-CoA; Coenzyme A; Cytidine monophosphate; Cytidine triphosphate; Dihydroxyacetone phosphate; Glycerol 3-phosphate; Hydrogen Ion; LPA(22:5(7Z,10Z,13Z,16Z,19Z)/0:0); NAD; NADH; PA(22:5(7Z,10Z,13Z,16Z,19Z)/22:5(7Z,10Z,13Z,16Z,19Z)); PG(22:5(7Z,10Z,13Z,16Z,19Z)/22:5(7Z,10Z,13Z,16Z,19Z)); PGP(22:5(7Z,10Z,13Z,16Z,19Z)/22:5(7Z,10Z,13Z,16Z,19Z)); Phosphate; Pyrophosphate; Water